Path2Models BMID000000142244: Butirosin and neomycin biosynthesis
Organism: Bacillus amyloliquefaciens subsp. plantarum UCMB5036
1 reaction and 1 gene.
The model assigns no subsystems; reactions are grouped by the KEGG pathway of their KEGG reaction, so a group may be only a fragment of its pathway. Arrows are two-way because the pipeline did not curate directions.

reaction | equation | compartment | EC | gene rule | PMID
ATP:D-glucose 6-phosphotransferase | H(+) + beta-D-glucose 6-phosphate(2-) + ADP ⇌ ATP + D-glucopyranose | intracellular | 2.7.1.1, 2.7.1.2 | BAM5036_2239 | -